# Metabolic pathways - Humibacter sp. BT305 (part 2 of 7)
KEGG pathway hum01100
Organism: Humibacter sp. BT305 (Prokaryotes > Bacteria > Actinomycetota > Humibacter)
Projected from a reference pathway through KEGG orthologs, so not all of it need apply to this organism.

Methionine biosynthesis, aspartate => homoserine => methionine (module M00017, complete in this genome):
(4) L-Homoserine <=> O-Succinyl-L-homoserine. Succinyl-CoA + L-Homoserine <=> CoA + O-Succinyl-L-homoserine (R01777, EC 2.3.1.46). Catalysed by homoserine O-acetyltransferase/O-succinyltransferase: DVJ78_10405.
(5) O-Succinyl-L-homoserine <=> L-Cystathionine. O-Succinyl-L-homoserine + L-Cysteine <=> L-Cystathionine + Succinate (R03260, EC 2.5.1.48). Catalysed by cystathionine gamma-synthase: DVJ78_06715.
(6) From the product of step 3: L-Homoserine <=> O-Phospho-L-homoserine. ATP + L-Homoserine <=> ADP + O-Phospho-L-homoserine (R01771, EC 2.7.1.39). Catalysed by homoserine kinase: DVJ78_10535.
(7) O-Phospho-L-homoserine <=> L-Cystathionine. Reaction R13363. No gene is listed for this step.
(8) L-Cystathionine <=> L-Homocysteine. L-Cystathionine + H2O <=> L-Homocysteine + Ammonia + Pyruvate (R01286, EC 4.4.1.13). Catalysed by cysteine-S-conjugate beta-lyase: DVJ78_04135.
(9) L-Homocysteine <=> L-Methionine. 5-Methyltetrahydropteroyltri-L-glutamate + L-Homocysteine <=> Tetrahydropteroyltri-L-glutamate + L-Methionine (R04405, EC 2.1.1.14). Catalysed by 5-methyltetrahydropteroyltriglutamate--homocysteine methyltransferase: DVJ78_01385.

C5 isoprenoid biosynthesis, non-mevalonate pathway (module M00096, complete in this genome):
(1) D-Glyceraldehyde 3-phosphate + Pyruvate <=> 1-Deoxy-D-xylulose 5-phosphate. Pyruvate + D-Glyceraldehyde 3-phosphate <=> 1-Deoxy-D-xylulose 5-phosphate + CO2 (R05636, EC 2.2.1.7). Catalysed by 1-deoxy-D-xylulose-5-phosphate synthase: dxs (DVJ78_11235).
(2) 1-Deoxy-D-xylulose 5-phosphate <=> 2-C-Methyl-D-erythritol 4-phosphate. 2-C-Methyl-D-erythritol 4-phosphate + NADP+ <=> 1-Deoxy-D-xylulose 5-phosphate + NADPH + H+ (R05688, EC 1.1.1.267). Catalysed by 1-deoxy-D-xylulose-5-phosphate reductoisomerase: DVJ78_13245.
(3) 2-C-Methyl-D-erythritol 4-phosphate <=> 4-(Cytidine 5'-diphospho)-2-C-methyl-D-erythritol. 2-C-Methyl-D-erythritol 4-phosphate + CTP <=> 4-(Cytidine 5'-diphospho)-2-C-methyl-D-erythritol + Diphosphate (R05633, EC 2.7.7.60). Catalysed by 2-C-methyl-D-erythritol 4-phosphate cytidylyltransferase / 2-C-methyl-D-erythritol 2,4-cyclodiphosphate synthase: DVJ78_15540.
(4) 4-(Cytidine 5'-diphospho)-2-C-methyl-D-erythritol <=> 2-Phospho-4-(cytidine 5'-diphospho)-2-C-methyl-D-erythritol. 4-(Cytidine 5'-diphospho)-2-C-methyl-D-erythritol + ATP <=> 2-Phospho-4-(cytidine 5'-diphospho)-2-C-methyl-D-erythritol + ADP (R05634, EC 2.7.1.148). Catalysed by 4-diphosphocytidyl-2-C-methyl-D-erythritol kinase: DVJ78_14940.
(5) 2-Phospho-4-(cytidine 5'-diphospho)-2-C-methyl-D-erythritol <=> 2-C-Methyl-D-erythritol 2,4-cyclodiphosphate. 2-Phospho-4-(cytidine 5'-diphospho)-2-C-methyl-D-erythritol <=> 2-C-Methyl-D-erythritol 2,4-cyclodiphosphate + CMP (R05637, EC 4.6.1.12). Catalysed by 2-C-methyl-D-erythritol 4-phosphate cytidylyltransferase / 2-C-methyl-D-erythritol 2,4-cyclodiphosphate synthase: DVJ78_15540.
(6) 2-C-Methyl-D-erythritol 2,4-cyclodiphosphate <=> 1-Hydroxy-2-methyl-2-butenyl 4-diphosphate. 2-C-Methyl-D-erythritol 2,4-cyclodiphosphate + 2 Reduced ferredoxin <=> 1-Hydroxy-2-methyl-2-butenyl 4-diphosphate + H2O + 2 Oxidized ferredoxin (R08689, EC 1.17.7.1). Catalysed by (E)-4-hydroxy-3-methylbut-2-enyl-diphosphate synthase: DVJ78_13220. Alternatively: 1-Hydroxy-2-methyl-2-butenyl 4-diphosphate + H2O + Oxidized flavodoxin <=> 2-C-Methyl-D-erythritol 2,4-cyclodiphosphate + Reduced flavodoxin (R10859, EC 1.17.7.3). Catalysed by (E)-4-hydroxy-3-methylbut-2-enyl-diphosphate synthase: DVJ78_13220.
(7) 1-Hydroxy-2-methyl-2-butenyl 4-diphosphate <=> Isopentenyl diphosphate. 1-Hydroxy-2-methyl-2-butenyl 4-diphosphate + 2 Reduced ferredoxin + 2 H+ <=> Isopentenyl diphosphate + 2 Oxidized ferredoxin + H2O (R05884, EC 1.17.7.4). Catalysed by 4-hydroxy-3-methylbut-2-en-1-yl diphosphate reductase: DVJ78_09710.
(8) Isopentenyl diphosphate <=> Dimethylallyl diphosphate (R01123, EC 5.3.3.2). Catalysed by isopentenyl-diphosphate Delta-isomerase: DVJ78_03045.

Deoxyribonucleotide biosynthesis, ADP/GDP/CDP/UDP => dATP/dGTP/dCTP/dUTP (module M00053, complete in this genome):
(1) ADP <=> dADP. dADP + Thioredoxin disulfide + H2O <=> Thioredoxin + ADP (R02017, EC 1.17.4.1). Catalysed by ribonucleoside-diphosphate reductase alpha chain: nrdE (DVJ78_06735); ribonucleoside-diphosphate reductase beta chain: nrdF (DVJ78_06740).
(2) dADP <=> dATP. ATP + dADP <=> ADP + dATP (R01137, EC 2.7.4.6). Catalysed by nucleoside-diphosphate kinase: DVJ78_13185.
(3) New starting compound: GDP <=> dGDP. dGDP + Thioredoxin disulfide + H2O <=> GDP + Thioredoxin (R02019, EC 1.17.4.1). Catalysed by ribonucleoside-diphosphate reductase alpha chain: nrdE; ribonucleoside-diphosphate reductase beta chain: nrdF.
(4) dGDP <=> dGTP. ATP + dGDP <=> ADP + dGTP (R01857, EC 2.7.4.6). Catalysed by nucleoside-diphosphate kinase: DVJ78_13185.
(5) New starting compound: CDP <=> dCDP. dCDP + Thioredoxin disulfide + H2O <=> Thioredoxin + CDP (R02024, EC 1.17.4.1). Catalysed by ribonucleoside-diphosphate reductase alpha chain: nrdE; ribonucleoside-diphosphate reductase beta chain: nrdF.
(6) dCDP <=> dCTP. ATP + dCDP <=> ADP + dCTP (R02326, EC 2.7.4.6). Catalysed by nucleoside-diphosphate kinase: DVJ78_13185.
(7) New starting compound: UDP <=> dUDP. dUDP + Thioredoxin disulfide + H2O <=> Thioredoxin + UDP (R02018, EC 1.17.4.1). Catalysed by ribonucleoside-diphosphate reductase alpha chain: nrdE; ribonucleoside-diphosphate reductase beta chain: nrdF.
(8) dUDP <=> dUTP. ATP + dUDP <=> ADP + dUTP (R02331, EC 2.7.4.6). Catalysed by nucleoside-diphosphate kinase: DVJ78_13185.

Methylcitrate cycle (module M00982, complete in this genome):
(1) Oxaloacetate + Propanoyl-CoA <=> 2-Methylcitrate. 2-Methylcitrate + CoA <=> Propanoyl-CoA + Oxaloacetate + H2O (R00931, EC 2.3.3.5). Catalysed by 2-methylcitrate synthase: DVJ78_17665.
(2) 2-Methylcitrate <=> 2-Methyl-trans-aconitate. Reaction R11263. No gene is listed for this step.
(3) 2-Methyl-trans-aconitate <=> (Z)-But-2-ene-1,2,3-tricarboxylate. Reaction R11264. No gene is listed for this step.
  Alternative to steps 2-3: 2-Methylcitrate <=> (Z)-But-2-ene-1,2,3-tricarboxylate. 2-Methylcitrate <=> (Z)-But-2-ene-1,2,3-tricarboxylate + H2O (R04424, EC 4.2.1.79). Catalysed by 2-methylcitrate dehydratase: DVJ78_17675.
(4) (Z)-But-2-ene-1,2,3-tricarboxylate <=> (2S,3R)-3-Hydroxybutane-1,2,3-tricarboxylate. (2S,3R)-3-Hydroxybutane-1,2,3-tricarboxylate <=> (Z)-But-2-ene-1,2,3-tricarboxylate + H2O (R04425, EC 4.2.1.99). Catalysed by aconitate hydratase A / 2-methylisocitrate dehydratase: DVJ78_11230.
(5) (2S,3R)-3-Hydroxybutane-1,2,3-tricarboxylate <=> Succinate. (2S,3R)-3-Hydroxybutane-1,2,3-tricarboxylate <=> Pyruvate + Succinate (R00409, EC 4.1.3.30). Catalysed by isocitrate/methylisocitrate lyase: DVJ78_15150; methylisocitrate lyase: prpB (DVJ78_17670).
(6) Succinate <=> Fumarate. Reaction R02164 (DVJ78_07710, DVJ78_13785, DVJ78_07705, sdhC, DVJ78_07715), as in step 8 of module M00009.
(7) Fumarate <=> (S)-Malate. Reaction R01082 (DVJ78_09685), as in step 9 of module M00009.
(8) (S)-Malate <=> Oxaloacetate. Reaction R00342 (DVJ78_06120), as in step 10 of module M00009. Alternatively: Reaction R00361 (DVJ78_07290), as in step 10 of module M00009.

UDP-MurNAc biosynthesis, Fru-6P => UDP-MurNAc (module M00995, complete in this genome):
(1) D-Fructose 6-phosphate <=> D-Glucosamine 6-phosphate. L-Glutamine + D-Fructose 6-phosphate <=> L-Glutamate + D-Glucosamine 6-phosphate (R00768, EC 2.6.1.16). Catalysed by glutamine---fructose-6-phosphate transaminase (isomerizing): glmS (DVJ78_15990).
(2) D-Glucosamine 6-phosphate <=> alpha-D-Glucosamine 1-phosphate. alpha-D-Glucosamine 1-phosphate <=> D-Glucosamine 6-phosphate (R02060, EC 5.4.2.10). Catalysed by phosphoglucosamine mutase: DVJ78_16000.
(3) alpha-D-Glucosamine 1-phosphate <=> N-Acetyl-alpha-D-glucosamine 1-phosphate. Acetyl-CoA + alpha-D-Glucosamine 1-phosphate <=> CoA + N-Acetyl-alpha-D-glucosamine 1-phosphate (R05332, EC 2.3.1.157). Catalysed by bifunctional UDP-N-acetylglucosamine pyrophosphorylase / glucosamine-1-phosphate N-acetyltransferase: DVJ78_14910.
(4) N-Acetyl-alpha-D-glucosamine 1-phosphate <=> UDP-N-acetyl-alpha-D-glucosamine. UTP + N-Acetyl-alpha-D-glucosamine 1-phosphate <=> Diphosphate + UDP-N-acetyl-alpha-D-glucosamine (R00416, EC 2.7.7.23). Catalysed by bifunctional UDP-N-acetylglucosamine pyrophosphorylase / glucosamine-1-phosphate N-acetyltransferase: DVJ78_14910.
(5) UDP-N-acetyl-alpha-D-glucosamine <=> UDP-N-acetyl-3-(1-carboxyvinyl)-D-glucosamine. Phosphoenolpyruvate + UDP-N-acetyl-alpha-D-glucosamine <=> UDP-N-acetyl-3-(1-carboxyvinyl)-D-glucosamine + Orthophosphate (R00660, EC 2.5.1.7). Catalysed by UDP-N-acetylglucosamine 1-carboxyvinyltransferase: murA (DVJ78_08900).
(6) UDP-N-acetyl-3-(1-carboxyvinyl)-D-glucosamine <=> UDP-N-acetylmuramate. UDP-N-acetylmuramate + NAD+ <=> UDP-N-acetyl-3-(1-carboxyvinyl)-D-glucosamine + NADH + H+ (R03191, EC 1.3.1.98). Catalysed by UDP-N-acetylmuramate dehydrogenase: DVJ78_06555. Alternatively: UDP-N-acetylmuramate + NADP+ <=> UDP-N-acetyl-3-(1-carboxyvinyl)-D-glucosamine + NADPH + H+ (R03192, EC 1.3.1.98). Catalysed by UDP-N-acetylmuramate dehydrogenase: DVJ78_06555.

Glyoxylate cycle (module M00012, complete in this genome):
(1) Acetyl-CoA + Oxaloacetate <=> Citrate. Reaction R00351 (DVJ78_02110, DVJ78_02125, DVJ78_05885, DVJ78_09860, DVJ78_17665), as in step 1 of module M00009.
(2) Citrate <=> cis-Aconitate. Reaction R01325 (DVJ78_11230), as in step 2 of module M00009.
(3) cis-Aconitate <=> Isocitrate. Reaction R01900 (DVJ78_11230), as in step 2 of module M00009.
(4) Isocitrate <=> Glyoxylate. Isocitrate <=> Succinate + Glyoxylate (R00479, EC 4.1.3.1). Catalysed by isocitrate/methylisocitrate lyase: DVJ78_15150.
(5) Acetyl-CoA + Glyoxylate <=> (S)-Malate. (S)-Malate + CoA <=> Acetyl-CoA + H2O + Glyoxylate (R00472, EC 2.3.3.9). Catalysed by malate synthase: DVJ78_15145.
(6) (S)-Malate <=> Oxaloacetate. Reaction R00342 (DVJ78_06120), as in step 10 of module M00009.

Pyrimidine deoxyribonucleotide biosynthesis, UDP => dTTP (module M00938, complete in this genome):
(1) UDP <=> dUDP. Reaction R02018 (nrdE, nrdF), as in step 7 of module M00053.
(2) dUDP <=> dUTP. Reaction R02331 (DVJ78_13185), as in step 8 of module M00053.
(3) dUTP <=> dUMP. dUTP + H2O <=> dUMP + Diphosphate (R02100, EC 3.6.1.23). Catalysed by dUTP diphosphatase: DVJ78_11210.
(4) dUMP <=> dTMP. dUMP + 5,10-Methylenetetrahydrofolate <=> Dihydrofolate + dTMP (R02101, EC 2.1.1.45). Catalysed by thymidylate synthase: DVJ78_16410.
(5) dTMP <=> dTDP. ATP + dTMP <=> ADP + dTDP (R02094, EC 2.7.4.9). Catalysed by dTMP kinase: DVJ78_07580.
(6) dTDP <=> dTTP. ATP + dTDP <=> ADP + dTTP (R02093, EC 2.7.4.6). Catalysed by nucleoside-diphosphate kinase: DVJ78_13185.

Ornithine-ammonia cycle (module M00978, complete in this genome):
(1) Ammonia <=> L-Glutamine. ATP + L-Glutamate + Ammonia <=> ADP + Orthophosphate + L-Glutamine (R00253, EC 6.3.1.2). Catalysed by glutamine synthetase: DVJ78_11095, glnA (DVJ78_11115).
(2) L-Glutamine <=> Carbamoyl phosphate. 2 ATP + L-Glutamine + HCO3- + H2O <=> 2 ADP + Orthophosphate + L-Glutamate + Carbamoyl phosphate (R00575, EC 6.3.5.5). Catalysed by carbamoyl-phosphate synthase large subunit: DVJ78_11510; carbamoyl-phosphate synthase small subunit: DVJ78_11505.
(3) Carbamoyl phosphate <=> L-Citrulline. Carbamoyl phosphate + L-Ornithine <=> Orthophosphate + L-Citrulline (R01398, EC 2.1.3.3). Catalysed by ornithine carbamoyltransferase: argF (DVJ78_13955).
(4) L-Citrulline <=> N-(L-Arginino)succinate. ATP + L-Citrulline + L-Aspartate <=> AMP + Diphosphate + N-(L-Arginino)succinate (R01954, EC 6.3.4.5). Catalysed by argininosuccinate synthase: DVJ78_06330.
(5) N-(L-Arginino)succinate <=> L-Arginine. N-(L-Arginino)succinate <=> Fumarate + L-Arginine (R01086, EC 4.3.2.1). Catalysed by argininosuccinate lyase: argH (DVJ78_13950).
(6) L-Arginine <=> CO2 + Ammonia. L-Arginine + 2 H2O <=> L-Ornithine + CO2 + 2 Ammonia (R13308, EC 3.5.3.27). Catalysed by arginine dihydrolase: DVJ78_01150.

Ornithine biosynthesis, glutamate => ornithine (module M00028, complete in this genome):
(1) L-Glutamate <=> N-Acetyl-L-glutamate. Acetyl-CoA + L-Glutamate <=> CoA + N-Acetyl-L-glutamate (R00259, EC 2.3.1.1). Catalysed by amino-acid N-acetyltransferase: DVJ78_16655; glutamate N-acetyltransferase / amino-acid N-acetyltransferase: DVJ78_13970.
(2) N-Acetyl-L-glutamate <=> N-Acetyl-L-glutamate 5-phosphate. ATP + N-Acetyl-L-glutamate <=> ADP + N-Acetyl-L-glutamate 5-phosphate (R02649, EC 2.7.2.8). Catalysed by acetylglutamate kinase: argB (DVJ78_13965).
(3) N-Acetyl-L-glutamate 5-phosphate <=> N-Acetyl-L-glutamate 5-semialdehyde. N-Acetyl-L-glutamate 5-semialdehyde + Orthophosphate + NADP+ <=> N-Acetyl-L-glutamate 5-phosphate + NADPH + H+ (R03443, EC 1.2.1.38). Catalysed by N-acetyl-gamma-glutamyl-phosphate reductase: DVJ78_13975.
(4) N-Acetyl-L-glutamate 5-semialdehyde <=> N-Acetylornithine. N-Acetylornithine + 2-Oxoglutarate <=> N-Acetyl-L-glutamate 5-semialdehyde + L-Glutamate (R02283, EC 2.6.1.11). Catalysed by acetylornithine/N-succinyldiaminopimelate aminotransferase: DVJ78_13960.
(5) N-Acetylornithine <=> L-Ornithine. N-Acetylornithine + L-Glutamate <=> L-Ornithine + N-Acetyl-L-glutamate (R02282, EC 2.3.1.35). Catalysed by glutamate N-acetyltransferase / amino-acid N-acetyltransferase: DVJ78_13970.

Guanine ribonucleotide biosynthesis, IMP => GDP,GTP (module M00050, complete in this genome):
(1) IMP <=> Xanthosine 5'-phosphate. IMP + NAD+ + H2O <=> Xanthosine 5'-phosphate + NADH + H+ (R01130, EC 1.1.1.205). Catalysed by IMP dehydrogenase: DVJ78_15895, DVJ78_15905.
(2) Xanthosine 5'-phosphate <=> GMP. ATP + Xanthosine 5'-phosphate + Ammonia <=> AMP + Diphosphate + GMP (R01230, EC 6.3.5.2). Catalysed by GMP synthase (glutamine-hydrolysing): DVJ78_15865, DVJ78_17550. Alternatively: ATP + Xanthosine 5'-phosphate + L-Glutamine + H2O <=> AMP + Diphosphate + GMP + L-Glutamate (R01231, EC 6.3.5.2). Catalysed by GMP synthase (glutamine-hydrolysing): DVJ78_15865, DVJ78_17550.
(3) GMP <=> GDP. ATP + GMP <=> ADP + GDP (R00332, EC 2.7.4.8). Catalysed by guanylate kinase: DVJ78_11520.
(4) GDP <=> GTP. ATP + GDP <=> ADP + GTP (R00330, EC 2.7.4.6). Catalysed by nucleoside-diphosphate kinase: DVJ78_13185.

Pyrimidine ribonucleotide biosynthesis, UMP => UDP/UTP,CDP/CTP (module M00052, complete in this genome):
(1) UMP <=> UDP. ATP + UMP <=> ADP + UDP (R00158, EC 2.7.4.22). Catalysed by uridylate kinase: DVJ78_14760.
(2) UDP <=> UTP. ATP + UDP <=> ADP + UTP (R00156, EC 2.7.4.6). Catalysed by nucleoside-diphosphate kinase: DVJ78_13185.
(3) UTP <=> CTP. ATP + UTP + Ammonia <=> ADP + Orthophosphate + CTP (R00571, EC 6.3.4.2). Catalysed by CTP synthase: DVJ78_13895. Alternatively: ATP + UTP + L-Glutamine + H2O <=> ADP + Orthophosphate + CTP + L-Glutamate (R00573, EC 6.3.4.2). Catalysed by CTP synthase: DVJ78_13895.
(4) CTP <=> CDP. ATP + CDP <=> ADP + CTP (R00570, EC 2.7.4.6). Catalysed by nucleoside-diphosphate kinase: DVJ78_13185.

NAD biosynthesis, aspartate => quinolinate => NAD (module M00115, complete in this genome):
(1) L-Aspartate <=> Iminoaspartate. L-Aspartate + Oxygen <=> Iminoaspartate + Hydrogen peroxide (R00481, EC 1.4.3.16). Catalysed by L-aspartate oxidase: nadB (DVJ78_04420).
(2) Iminoaspartate <=> Quinolinate. Quinolinate + 2 H2O + Orthophosphate <=> Iminoaspartate + Glycerone phosphate (R04292, EC 2.5.1.72). Catalysed by quinolinate synthase: DVJ78_04415.
(3) Quinolinate <=> Nicotinate D-ribonucleotide. Nicotinate D-ribonucleotide + Diphosphate + CO2 <=> Quinolinate + 5-Phospho-alpha-D-ribose 1-diphosphate (R03348, EC 2.4.2.19). Catalysed by nicotinate-nucleotide pyrophosphorylase (carboxylating): DVJ78_04425.
(4) Nicotinate D-ribonucleotide <=> Deamino-NAD+. ATP + Nicotinate D-ribonucleotide <=> Diphosphate + Deamino-NAD+ (R03005, EC 2.7.7.18). Catalysed by nicotinate-nucleotide adenylyltransferase: DVJ78_13130.
(5) Deamino-NAD+ <=> NAD+. ATP + Deamino-NAD+ + Ammonia <=> AMP + Diphosphate + NAD+ (R00189, EC 6.3.1.5). Catalysed by NAD+ synthase: DVJ78_05985.

Coenzyme A biosynthesis, pantothenate => CoA (module M00120, complete in this genome):
(1) Pantothenate <=> D-4'-Phosphopantothenate. ATP + Pantothenate <=> ADP + D-4'-Phosphopantothenate (R03018, EC 2.7.1.33). Catalysed by type I pantothenate kinase: DVJ78_15995.
(2) D-4'-Phosphopantothenate <=> (R)-4'-Phosphopantothenoyl-L-cysteine. CTP + D-4'-Phosphopantothenate + L-Cysteine <=> CMP + Diphosphate + (R)-4'-Phosphopantothenoyl-L-cysteine (R04231, EC 6.3.2.5). Catalysed by phosphopantothenoylcysteine decarboxylase / phosphopantothenate---cysteine ligase: coaBC (DVJ78_11530).
(3) (R)-4'-Phosphopantothenoyl-L-cysteine <=> Pantetheine 4'-phosphate. (R)-4'-Phosphopantothenoyl-L-cysteine <=> Pantetheine 4'-phosphate + CO2 (R03269, EC 4.1.1.36). Catalysed by phosphopantothenoylcysteine decarboxylase / phosphopantothenate---cysteine ligase: coaBC.
(4) Pantetheine 4'-phosphate <=> Dephospho-CoA. ATP + Pantetheine 4'-phosphate <=> Diphosphate + Dephospho-CoA (R03035, EC 2.7.7.3). Catalysed by pantetheine-phosphate adenylyltransferase: DVJ78_08940.
(5) Dephospho-CoA <=> CoA. ATP + Dephospho-CoA <=> ADP + CoA (R00130, EC 2.7.1.24). Catalysed by dephospho-CoA kinase: DVJ78_11705.

Adenine ribonucleotide biosynthesis, IMP => ADP,ATP (module M00049, complete in this genome):
(1) IMP <=> N6-(1,2-Dicarboxyethyl)-AMP. GTP + IMP + L-Aspartate <=> GDP + Orthophosphate + N6-(1,2-Dicarboxyethyl)-AMP (R01135, EC 6.3.4.4). Catalysed by adenylosuccinate synthase: DVJ78_04645.
(2) N6-(1,2-Dicarboxyethyl)-AMP <=> AMP. N6-(1,2-Dicarboxyethyl)-AMP <=> Fumarate + AMP (R01083, EC 4.3.2.2). Catalysed by adenylosuccinate lyase: DVJ78_02765.
(3) AMP <=> ADP. ATP + AMP <=> 2 ADP (R00127, EC 2.7.4.3). Catalysed by adenylate kinase: DVJ78_16100.
(4) ADP <=> ATP. ATP + NDP <=> ADP + Nucleoside triphosphate (R00331, EC 2.7.4.6). Catalysed by nucleoside-diphosphate kinase: DVJ78_13185.

UDP-Glc biosynthesis, Glc => UDP-Glc (module M00549, complete in this genome):
(1) alpha-D-Glucose <=> alpha-D-Glucose 6-phosphate. Reaction R01786 (DVJ78_13830, DVJ78_13015, DVJ78_15725), as in step 1 of module M00001. Alternatively: Reaction R02189 (DVJ78_11075), as in step 1 of module M00001.
(2) alpha-D-Glucose 6-phosphate <=> D-Glucose 1-phosphate. D-Glucose 1-phosphate <=> alpha-D-Glucose 6-phosphate (R00959, EC 5.4.2.2). Catalysed by phosphoglucomutase: DVJ78_00010.
(3) D-Glucose 1-phosphate <=> UDP-glucose. UTP + D-Glucose 1-phosphate <=> Diphosphate + UDP-glucose (R00289, EC 2.7.7.9). Catalysed by UTP--glucose-1-phosphate uridylyltransferase: galU (DVJ78_15270).

Glycine cleavage system (module M00621, complete in this genome):
(1) Glycine + Lipoylprotein <=> [Protein]-S8-aminomethyldihydrolipoyllysine + CO2 (R03425, EC 1.4.4.2). Catalysed by glycine cleavage system P protein (glycine dehydrogenase): gcvP (DVJ78_09790).
(2) [Protein]-S8-aminomethyldihydrolipoyllysine + Tetrahydrofolate <=> Dihydrolipoylprotein + 5,10-Methylenetetrahydrofolate + Ammonia (R04125, EC 2.1.2.10). Catalysed by glycine cleavage system T protein (aminomethyltransferase): gcvT (DVJ78_09780).
(3) Dihydrolipoylprotein <=> Lipoylprotein. Dihydrolipoylprotein + NAD+ <=> Lipoylprotein + NADH + H+ (R03815, EC 1.8.1.4). Catalysed by dihydrolipoyl dehydrogenase: lpdA.
(4) From the substrate of step 2: Glycine + Tetrahydrofolate <=> Ammonia + 5,10-Methylenetetrahydrofolate. Glycine + Tetrahydrofolate + NAD+ <=> 5,10-Methylenetetrahydrofolate + Ammonia + CO2 + NADH + H+ (R01221, EC 1.4.1.27). Catalysed by glycine cleavage system P protein (glycine dehydrogenase): gcvP; dihydrolipoyl dehydrogenase: lpdA; glycine cleavage system T protein (aminomethyltransferase): gcvT; glycine cleavage system H protein: gcvH (DVJ78_09785).

Galactose degradation, Leloir pathway, galactose => alpha-D-glucose-1P (module M00632, complete in this genome):
(1) D-Galactose <=> alpha-D-Galactose (R10619, EC 5.1.3.3). Catalysed by aldose 1-epimerase: DVJ78_04185, DVJ78_15675.
(2) alpha-D-Galactose <=> alpha-D-Galactose 1-phosphate. ATP + alpha-D-Galactose <=> ADP + alpha-D-Galactose 1-phosphate (R01092, EC 2.7.1.6). Catalysed by galactokinase: galK (DVJ78_05455).
(3) alpha-D-Galactose 1-phosphate + UDP-glucose <=> UDP-alpha-D-galactose + D-Glucose 1-phosphate. UDP-glucose + alpha-D-Galactose 1-phosphate <=> D-Glucose 1-phosphate + UDP-alpha-D-galactose (R00955, EC 2.7.7.12). Catalysed by UDPglucose--hexose-1-phosphate uridylyltransferase: galT (DVJ78_05460).
(4) UDP-alpha-D-galactose <=> UDP-glucose. UDP-glucose <=> UDP-alpha-D-galactose (R00291, EC 5.1.3.2). Catalysed by UDP-glucose 4-epimerase: DVJ78_00770, DVJ78_02890, galE (DVJ78_05450).

Leucine biosynthesis, 2-oxoisovalerate => 2-oxoisocaproate (module M00432, complete in this genome):
(1) 3-Methyl-2-oxobutanoic acid + Acetyl-CoA <=> alpha-Isopropylmalate. alpha-Isopropylmalate + CoA <=> Acetyl-CoA + 3-Methyl-2-oxobutanoic acid + H2O (R01213, EC 2.3.3.13). Catalysed by 2-isopropylmalate synthase: leuA (DVJ78_10845).
(2) alpha-Isopropylmalate => (2R,3S)-3-Isopropylmalate. alpha-Isopropylmalate <=> 2-Isopropylmaleate + H2O (R03968, EC 4.2.1.33). Catalysed by 3-isopropylmalate/(R)-2-methylmalate dehydratase large subunit: leuC (DVJ78_08890); 3-isopropylmalate/(R)-2-methylmalate dehydratase small subunit: leuD (DVJ78_08895). Then: (2R,3S)-3-Isopropylmalate <=> 2-Isopropylmaleate + H2O (R04001, EC 4.2.1.33). Catalysed by 3-isopropylmalate/(R)-2-methylmalate dehydratase large subunit: leuC; 3-isopropylmalate/(R)-2-methylmalate dehydratase small subunit: leuD.
(3) (2R,3S)-3-Isopropylmalate <=> 4-Methyl-2-oxopentanoate. (2R,3S)-3-Isopropylmalate + NAD+ <=> (2S)-2-Isopropyl-3-oxosuccinate + NADH + H+ (R04426, EC 1.1.1.85). Catalysed by 3-isopropylmalate dehydrogenase: DVJ78_08525. Then: 4-Methyl-2-oxopentanoate + CO2 <=> (2S)-2-Isopropyl-3-oxosuccinate (R01652). Non-enzymatic.

dTDP-L-Rha biosynthesis, Glc-1P => dTDP-L-Rha (module M00793, complete in this genome):
(1) D-Glucose 1-phosphate <=> dTDP-glucose. dTTP + D-Glucose 1-phosphate <=> Diphosphate + dTDP-glucose (R02328, EC 2.7.7.24). Catalysed by glucose-1-phosphate thymidylyltransferase: rfbA (DVJ78_07965).
(2) dTDP-glucose <=> dTDP-4-oxo-6-deoxy-D-glucose. dTDP-glucose <=> dTDP-4-oxo-6-deoxy-D-glucose + H2O (R06513, EC 4.2.1.46). Catalysed by dTDP-glucose 4,6-dehydratase: rfbB (DVJ78_07920).
(3) dTDP-4-oxo-6-deoxy-D-glucose <=> dTDP-4-dehydro-beta-L-rhamnose (R06514, EC 5.1.3.13). Catalysed by dTDP-4-dehydrorhamnose 3,5-epimerase: DVJ78_07960.
(4) dTDP-4-dehydro-beta-L-rhamnose <=> dTDP-L-rhamnose. dTDP-L-rhamnose + NADP+ <=> dTDP-4-dehydro-beta-L-rhamnose + NADPH + H+ (R02777, EC 1.1.1.133). Catalysed by dTDP-4-dehydrorhamnose reductase: rfbD (DVJ78_07915).

Thiamine salvage pathway, HMP/HET => TMP (module M00899, complete in this genome):
(1) 5-(2-Hydroxyethyl)-4-methylthiazole <=> 4-Methyl-5-(2-phosphooxyethyl)thiazole. ATP + 5-(2-Hydroxyethyl)-4-methylthiazole <=> ADP + 4-Methyl-5-(2-phosphooxyethyl)thiazole (R04448, EC 2.7.1.50). Catalysed by hydroxyethylthiazole kinase: DVJ78_16545.
(2) New starting compound: 4-Amino-5-hydroxymethyl-2-methylpyrimidine <=> 4-Amino-2-methyl-5-(phosphooxymethyl)pyrimidine. ATP + 4-Amino-5-hydroxymethyl-2-methylpyrimidine <=> ADP + 4-Amino-2-methyl-5-(phosphooxymethyl)pyrimidine (R03471, EC 2.7.1.49). Catalysed by hydroxymethylpyrimidine/phosphomethylpyrimidine kinase: DVJ78_16535.
(3) 4-Amino-2-methyl-5-(phosphooxymethyl)pyrimidine <=> 4-Amino-5-hydroxymethyl-2-methylpyrimidine diphosphate. ATP + 4-Amino-2-methyl-5-(phosphooxymethyl)pyrimidine <=> ADP + 4-Amino-5-hydroxymethyl-2-methylpyrimidine diphosphate (R04509, EC 2.7.4.7). Catalysed by hydroxymethylpyrimidine/phosphomethylpyrimidine kinase: DVJ78_16535.
(4) 4-Amino-5-hydroxymethyl-2-methylpyrimidine diphosphate + 4-Methyl-5-(2-phosphooxyethyl)thiazole <=> Thiamin monophosphate. 4-Amino-5-hydroxymethyl-2-methylpyrimidine diphosphate + 4-Methyl-5-(2-phosphooxyethyl)thiazole <=> Diphosphate + Thiamin monophosphate (R03223, EC 2.5.1.3). Catalysed by thiamine-phosphate pyrophosphorylase: thiE (DVJ78_16540).

Serine biosynthesis, glycerate-3P => serine (module M00020, complete in this genome):
(1) 3-Phospho-D-glycerate <=> 3-Phosphonooxypyruvate. 3-Phospho-D-glycerate + NAD+ <=> 3-Phosphonooxypyruvate + NADH + H+ (R01513, EC 1.1.1.95). Catalysed by D-3-phosphoglycerate dehydrogenase / 2-oxoglutarate reductase: DVJ78_01920, DVJ78_08520.
(2) 3-Phosphonooxypyruvate <=> O-Phospho-L-serine. O-Phospho-L-serine + 2-Oxoglutarate <=> 3-Phosphonooxypyruvate + L-Glutamate (R04173, EC 2.6.1.52). Catalysed by phosphoserine aminotransferase: DVJ78_15425.
(3) O-Phospho-L-serine <=> L-Serine. O-Phospho-L-serine + H2O <=> L-Serine + Orthophosphate (R00582, EC 3.1.3.3). Catalysed by phosphoserine phosphatase: serB (DVJ78_11900).

C10-C20 isoprenoid biosynthesis, bacteria (module M00364, complete in this genome):
(1) Dimethylallyl diphosphate + Isopentenyl diphosphate <=> Geranyl diphosphate. Dimethylallyl diphosphate + Isopentenyl diphosphate <=> Diphosphate + Geranyl diphosphate (R01658, EC 2.5.1.1). Catalysed by geranylgeranyl diphosphate synthase, type I: DVJ78_12990; geranylgeranyl diphosphate synthase, type II: DVJ78_03050.
(2) Geranyl diphosphate + Isopentenyl diphosphate <=> trans,trans-Farnesyl diphosphate. Geranyl diphosphate + Isopentenyl diphosphate <=> Diphosphate + trans,trans-Farnesyl diphosphate (R02003, EC 2.5.1.10). Catalysed by geranylgeranyl diphosphate synthase, type I: DVJ78_12990; geranylgeranyl diphosphate synthase, type II: DVJ78_03050.
(3) trans,trans-Farnesyl diphosphate + Isopentenyl diphosphate <=> Geranylgeranyl diphosphate. trans,trans-Farnesyl diphosphate + Isopentenyl diphosphate <=> Diphosphate + Geranylgeranyl diphosphate (R02061, EC 2.5.1.29). Catalysed by geranylgeranyl diphosphate synthase, type I: DVJ78_12990; geranylgeranyl diphosphate synthase, type II: DVJ78_03050.

Proline biosynthesis, glutamate => proline (module M00015, complete in this genome):
(1) L-Glutamate <=> L-Glutamyl 5-phosphate. ATP + L-Glutamate <=> ADP + L-Glutamyl 5-phosphate (R00239, EC 2.7.2.11). Catalysed by glutamate 5-kinase: proB (DVJ78_13145).
(2) L-Glutamyl 5-phosphate <=> L-Glutamate 5-semialdehyde. L-Glutamate 5-semialdehyde + Orthophosphate + NADP+ <=> L-Glutamyl 5-phosphate + NADPH + H+ (R03313, EC 1.2.1.41). Catalysed by glutamate-5-semialdehyde dehydrogenase: DVJ78_13140.
(3) L-Glutamate 5-semialdehyde <=> (S)-1-Pyrroline-5-carboxylate. L-Glutamate 5-semialdehyde <=> (S)-1-Pyrroline-5-carboxylate + H2O (R03314). Non-enzymatic.
(4) (S)-1-Pyrroline-5-carboxylate <=> L-Proline. L-Proline + NADP+ <=> (S)-1-Pyrroline-5-carboxylate + NADPH + H+ (R01251, EC 1.5.1.2). Catalysed by pyrroline-5-carboxylate reductase: DVJ78_17540.

GDP-Man biosynthesis, Fru-6P => GDP-Man (module M01000, complete in this genome):
(1) D-Fructose 6-phosphate <=> D-Mannose 6-phosphate. D-Mannose 6-phosphate <=> D-Fructose 6-phosphate (R00772, EC 5.3.1.8). Catalysed by mannose-6-phosphate isomerase: manA (DVJ78_03910), manA (DVJ78_08080).
(2) D-Mannose 6-phosphate <=> D-Mannose 1-phosphate (R01818, EC 5.4.2.8). Catalysed by phosphomannomutase: DVJ78_07820.
(3) D-Mannose 1-phosphate <=> GDP-mannose. GTP + D-Mannose 1-phosphate <=> Diphosphate + GDP-mannose (R00885, EC 2.7.7.13). Catalysed by mannose-1-phosphate guanylyltransferase: DVJ78_07730.

Cysteine biosynthesis, serine => cysteine (module M00021, complete in this genome):
(1) L-Serine <=> O-Acetyl-L-serine. L-Serine + Acetyl-CoA <=> O-Acetyl-L-serine + CoA (R00586, EC 2.3.1.30). Catalysed by serine O-acetyltransferase: cysE (DVJ78_05395).
(2) O-Acetyl-L-serine + Hydrogen sulfide <=> L-Cysteine. O-Acetyl-L-serine + Hydrogen sulfide <=> L-Cysteine + Acetate (R00897, EC 2.5.1.47). Catalysed by cysteine synthase: cysK (DVJ78_05390).

Phosphate acetyltransferase-acetate kinase pathway, acetyl-CoA => acetate (module M00579, complete in this genome):
(1) Acetyl-CoA <=> Acetyl phosphate. Acetyl-CoA + Orthophosphate <=> CoA + Acetyl phosphate (R00230, EC 2.3.1.8). Catalysed by phosphate acetyltransferase: DVJ78_06950.
(2) Acetyl phosphate <=> Acetate. ATP + Acetate <=> ADP + Acetyl phosphate (R00315, EC 2.7.2.1). Catalysed by acetate kinase: DVJ78_06955.

Proline degradation, proline => glutamate (module M00970, complete in this genome):
(1) L-Proline <=> (S)-1-Pyrroline-5-carboxylate. L-Proline + Quinone <=> (S)-1-Pyrroline-5-carboxylate + Hydroquinone (R01253, EC 1.5.5.2). Catalysed by RHH-type transcriptional regulator, proline utilization regulon repressor / proline dehydrogenase / delta 1-pyrroline-5-carboxylate dehydrogenase: DVJ78_01165, DVJ78_02185.
(2) (S)-1-Pyrroline-5-carboxylate <=> L-Glutamate 5-semialdehyde. L-Glutamate 5-semialdehyde <=> (S)-1-Pyrroline-5-carboxylate + H2O (R03314). Non-enzymatic.
(3) L-Glutamate 5-semialdehyde <=> L-Glutamate. L-Glutamate 5-semialdehyde + NADP+ + H2O <=> L-Glutamate + NADPH + H+ (R13148, EC 1.2.1.88). Catalysed by RHH-type transcriptional regulator, proline utilization regulon repressor / proline dehydrogenase / delta 1-pyrroline-5-carboxylate dehydrogenase: DVJ78_01165, DVJ78_02185.

GDP-L-Fuc biosynthesis, GDP-Man => GDP-L-Fuc (module M01016, complete in this genome):
(1) GDP-mannose <=> GDP-4-dehydro-6-deoxy-D-mannose. GDP-mannose <=> GDP-4-dehydro-6-deoxy-D-mannose + H2O (R00888, EC 4.2.1.47). Catalysed by GDPmannose 4,6-dehydratase: gmd (DVJ78_07265).
(2) GDP-4-dehydro-6-deoxy-D-mannose <=> GDP-L-fucose. GDP-L-fucose + NADP+ <=> GDP-4-dehydro-6-deoxy-D-mannose + NADPH + H+ (R05692, EC 1.1.1.271). Catalysed by GDP-L-fucose synthase: DVJ78_07270.
